AGORA2 Escherichia coli KTE213: Benzoate degradation
Organism: Escherichia coli KTE213
4 reactions and 4 genes.

reaction | equation | compartment | EC | gene rule | PMID
3OXCOAT: 3-oxoadipyl-CoA thiolase | CoA + 3-Oxoadipyl-CoA -> Acetyl-CoA + Succinyl-CoA | cytosol | 2.3.1.174 | - | -
BZDIOLDH: 1,2-dihydrodihydroxybenzoate dehydrogenase | cis-1,2-dihydroxycyclohexa-3,5-diene-1-carboxylate + NAD+ -> Catechol + CO2 + H+ + NADH | cytosol | 1.3.1.25 | WP_000347633.1 | -
BZLFCL: benzoylformate carboxy-lyase | Benzoylformate + H+ <-> Benzaldehyde + CO2 | cytosol | - | A171_RS17025 | -
CMLDC: 4-carboxymuconolactone decarboxylase | 2-Carboxy-2,5-dihydro-5-oxofuran-2-acetate + H+ -> 5-Oxo-4,5-dihydrofuran-2-acetate + CO2 | cytosol | 4.1.1.44 | A171_RS18355 or WP_000843779.1 | -

Genes: WP_000347633.1, A171_RS17025, A171_RS18355, WP_000843779.1